KBase model GCF_001411495.1: Ubiquinone and other terpenoid-quinone biosynthesis
Organism: Burkholderia cepacia ATCC 25416
16 reactions and 26 genes.
The model file names no subsystems; reactions are grouped by the subsystem or pathway that their identifiers have in BiGG, VMH, KEGG or MetaCyc, so a group may be only a fragment of its pathway.

- S-Adenosyl-L-methionine + 2-Octaprenyl-6-methoxy-1,4-benzoquinone => S-Adenosyl-homocysteine + H+ + 2-Octaprenyl-3-methyl-6-methoxy-1,4-benzoquinone in the cytosol. rxn03397_c0 (EC 2.1.1.201), encoded by APZ15_RS32085. KEGG R04990.
- S-Adenosyl-L-methionine + 2-Octaprenyl-3-methyl-5-hydroxy-6-methoxy-1,4-benzoquinone <=> S-Adenosyl-homocysteine + H+ + Ubiquinone-8 in the cytosol. 3-demethylubiquinone-9 3-o-methyltransferase (EC 2.1.1.64), encoded by APZ15_RS08890. KEGG R05614.
- S-Adenosyl-L-methionine + 2-Octaprenyl-6-hydroxyphenol <=> S-Adenosyl-homocysteine + H+ + 2-Octaprenyl-6-methoxyphenol in the cytosol. S-adenosyl-L-methionine:3-(all-trans-octaprenyl)benzene-1,2-diol 2-O-methyltransferase (EC 2.1.1.222), encoded by APZ15_RS08890. KEGG R04988.
- NADPH + O2 + H+ + 2-Octaprenyl-3-methyl-6-methoxy-1,4-benzoquinone => H2O + NADP + 2-Octaprenyl-3-methyl-5-hydroxy-6-methoxy-1,4-benzoquinone in the cytosol. 2-Octaprenyl-3-methyl-6-methoxy-1,4-benzoquinone ,NADPH2:oxygen oxidoreductase (EC 1.14.13.-), encoded by APZ15_RS06180. KEGG R06146.
- 2-Oxoglutarate + L-Tyrosine <=> L-Glutamate + p-hydroxyphenylpyruvate in the cytosol. L-Tyrosine:2-oxoglutarate aminotransferase (EC 2.6.1.1, 2.6.1.5, 2.6.1.57), encoded by (APZ15_RS29825 and APZ15_RS04530 and APZ15_RS17755 and APZ15_RS16460 and APZ15_RS16370 and APZ15_RS37035 and APZ15_RS37045 and APZ15_RS30220 and APZ15_RS31755 and APZ15_RS22805 and APZ15_RS18805) or APZ15_RS16370 or (APZ15_RS34245 and APZ15_RS01895 and APZ15_RS05745). KEGG R00734.
- O2 + p-hydroxyphenylpyruvate <=> CO2 + Homogentisate in the cytosol. 4-Hydroxyphenylpyruvate:oxygen oxidoreductase (hydroxylating,decarboxylating) (EC 1.13.11.27), encoded by APZ15_RS05160 and APZ15_RS23070 and APZ15_RS31815. KEGG R02521.
- Chorismate => Pyruvate + 4-Hydroxybenzoate in the cytosol. chorismate pyruvate-lyase (4-hydroxybenzoate-forming) (EC 4.1.3.40), encoded by APZ15_RS17080. KEGG R01302.
- 4-Hydroxybenzoate + Solanesyl diphosphate <=> PPi + H+ + Nonaprenyl-4-hydroxybenzoate in the cytosol. solanesyl-diphosphate:4-hydroxybenzoate nonaprenyltransferase (EC 2.5.1.39), encoded by APZ15_RS07230. KEGG R07273.
- 4-Hydroxybenzoate + Farnesylfarnesylgeraniol => PPi + H+ + 3-Octaprenyl-4-hydroxybenzoate in the cytosol. all-trans-octaprenyl-diphosphate:4-hydroxybenzoate 3-octaprenyltransferase (EC 2.5.1.-, 2.5.1.39), encoded by APZ15_RS07230. KEGG R05615.
- H+ + 3-Octaprenyl-4-hydroxybenzoate => CO2 + 2-Octaprenylphenol in the cytosol. 3-octaprenyl-4-hydroxybenzoate carboxy-lyase (EC 4.1.1.-), encoded by APZ15_RS08430 or APZ15_RS06095. KEGG R04986.
- NADPH + O2 + H+ + 2-Octaprenylphenol => H2O + NADP + 2-Octaprenyl-6-hydroxyphenol in the cytosol. rxn03394 (EC 1.14.13.-), encoded by APZ15_RS01505. KEGG R04987.
- S-Adenosyl-L-methionine + Demethylphylloquinone => S-Adenosyl-homocysteine + H+ + Vitamin K1 in the cytosol. rxn04674 (EC 2.1.1.163), encoded by APZ15_RS32085. KEGG R06859.
- Chorismate <=> Isochorismate in the cytosol. Chorismate hydroxymutase (EC 5.4.4.2, 5.4.99.6), encoded by APZ15_RS27885 or APZ15_RS27885. KEGG R01717.
- SHCHC => H2O + Succinylbenzoate in the cytosol. (1R,6R)-6-hydroxy-2-succinylcyclohexa-2,4-diene-1-carboxylate hydrolyase (2-succinylbenzoate-forming) (EC 4.2.1.113), no gene assigned. KEGG R04031.
- ATP + CoA + Succinylbenzoate => PPi + AMP + H+ + Succinylbenzoyl-CoA in the cytosol. O-Succinylbenzoate:CoA ligase (AMP-forming) (EC 6.2.1.26), no gene assigned. KEGG R04030.
- Succinylbenzoyl-CoA => CoA + 1-4-Dihydroxy-2-naphthoate in the cytosol. O-Succinylbenzoyl-CoA 1,4-dihydroxy-2-naphthoate-lyase (EC 4.1.3.36), no gene assigned. KEGG R04150.